One subsystem of Lreu_LTH5448 (Lactobacillus_reuteri_MM41A_GEM), a genome-scale metabolic model of Limosilactobacillus reuteri: 7 reactions and 5 genes.
The model file names no subsystems; reactions are grouped by the subsystem or pathway that their identifiers have in BiGG, VMH, KEGG or MetaCyc, so a group may be only a fragment of its pathway.

reaction | equation | compartment | EC | gene rule | PMID
Hydroxymethylglutaryl CoA reductase | Coenzyme A + R Mevalonate + 2 Nicotinamide adenine dinucleotide phosphate ⇌ 2 H+ + Hydroxymethylglutaryl CoA + 2 Nicotinamide adenine dinucleotide phosphate - reduced | cytosol | 1.1.1.34 | HN00_RS02665 or HN00_RS04950 | -
Mevalonate kinase  atp | ATP + R Mevalonate → R 5 Phosphomevalonate + ADP + H+ | cytosol | 2.7.1.36 | HN00_RS07920 | -
phosphomevalonate kinase | R 5 Phosphomevalonate + ATP → R 5 Diphosphomevalonate + ADP | cytosol | 2.7.4.2 | HN00_RS07930 | -
Diphosphomevalonate decarboxylase | R 5 Diphosphomevalonate + ATP → ADP + CO2 + Isopentenyl diphosphate + Phosphate | cytosol | 4.1.1.33 | HN00_RS07925 | -
mevalonate kinase (ctp) | CTP + R Mevalonate → R 5 Phosphomevalonate + CDP + H+ | cytosol | 2.7.1.36 | HN00_RS07920 | -
mevalonate kinase (gtp) | GTP + R Mevalonate → R 5 Phosphomevalonate + GDP + H+ | cytosol | 2.7.1.36 | HN00_RS07920 | -
mevalonate kinase (utp) | R Mevalonate + UTP → R 5 Phosphomevalonate + H+ + UDP | cytosol | 2.7.1.36 | HN00_RS07920 | -

Genes: HN00_RS07925, HN00_RS02665, HN00_RS04950, HN00_RS07920, HN00_RS07930

Subsystem: Sterol Biosynthesis